Recon3D (esig626/Metabolic_Networks): Oxidative phosphorylation (part 1 of 2)
Organism: Homo sapiens
10 reactions and 101 genes.

1. Inorganic Diphosphatase, EC 3.6.1.1
   H2O + Diphosphate => H+ + 2 Orthophosphate  (mitochondrion)
   Genes: PPA2 or PPA2 or PPA2 or PPA2
   Evidence: PMID 10542310, 15533045

2. Sn-Glycerol-3-Phosphate: (Acceptor) 2-Oxidoreductase, EC 1.1.5.3
   Ubiquinone-10 [mitochondrion] + Glycerol 3-Phosphate [cytosol] => Dihydroxyacetone Phosphate [cytosol] + Ubiquinol-10 [mitochondrion]
   Genes: GPD2
   Evidence: PMID 11955283, 2115809, 2923620, 3338458, 340460, 8401296, 8549872, 8579375, 9171333, 9244403, 9559543

3. Complex Ii Reaction for Respiratory Chain
   FADH2 + Ubiquinone-10 => FAD + Ubiquinol-10  (mitochondrion)
   Genes: (ETFDH and ETFB and ETFA) or (ETFB and ETFA)

4. Glycerophosphate Shuttle for Trasnfer of Reducing Equivalents
   FAD + Glycerol 3-Phosphate => FADH2 + Dihydroxyacetone Phosphate  (mitochondrion)

5. Inorganic Diphosphatase, EC 3.6.1.1
   H2O + Diphosphate => H+ + 2 Orthophosphate  (cytosol)
   Genes: PPA1 or LHPP
   Evidence: PMID 10542310, 15533045

6. ATP synthase (four protons for one ATP)
   ADP [mitochondrion] + Orthophosphate [mitochondrion] + 4 H+ [mitochondrial intermembrane space] => H2O [mitochondrion] + 3 H+ [mitochondrion] + ATP [mitochondrion]
   Genes: ((ATP5F1D and ATP5F1A and ATP5F1B and ATP5F1C and ATP5F1E) or (ATP5F1A and ATP5F1D and ATP5F1E and ATP5F1B and ATP5F1C) or (ATP5F1D and ATP5F1C and ATP5F1A and ATP5F1E and ATP5F1B) or (ATP5F1A and ATP5F1D and ATP5F1B and ATP5F1C and ATP5F1E) or (ATP5F1D and ATP5F1A and ATP5F1E and ATP5F1B and ATP5F1C) or (ATP5F1D and ATP5F1A and ATP5F1B and ATP5F1C and ATP5F1E) or (ATP5F1D and ATP5F1A and ATP5F1E and ATP5F1B and ATP5F1C) or (ATP5F1D and ATP5F1A and ATP5F1C and ATP5F1B and ATP5F1E) or (ATP5F1A and ATP5F1C and ATP5F1D and ATP5F1B and ATP5F1E) or (ATP5F1D and ATP5F1A and ATP5F1B and ATP5F1C and ATP5F1E) or (ATP5F1D and ATP5F1E and ATP5F1B and ATP5F1C and ATP5F1A) or (ATP5F1D and ATP5F1B and ATP5F1C and ATP5F1A and ATP5F1E) or (ATP5F1D and ATP5F1C and ATP5F1B and ATP5F1A and ATP5F1E) or (ATP5F1C and ATP5F1D and ATP5F1E and ATP5F1B and ATP5F1A) or (ATP5F1D and ATP5F1A and ATP5F1C and ATP5F1E and ATP5F1B) or (ATP5F1D and ATP5F1A and ATP5F1E and ATP5F1B and ATP5F1C) or (ATP5F1D and ATP5F1C and ATP5F1A and ATP5F1B and ATP5F1E) or (ATP5F1D and ATP5F1B and ATP5F1C and ATP5F1A and ATP5F1E) or (ATP5F1C and ATP5F1D and ATP5F1B and ATP5F1A and ATP5F1E) or (ATP5F1D and ATP5F1E and ATP5F1B and ATP5F1C and ATP5F1A) or (ATP5F1C and ATP5F1D and ATP5F1A and ATP5F1B and ATP5F1E) or (ATP5F1D and ATP5F1C and ATP5F1E and ATP5F1B and ATP5F1A) or (ATP5F1A and ATP5F1C and ATP5F1D and ATP5F1E and ATP5F1B) or (ATP5F1C and ATP5F1D and ATP5F1A and ATP5F1E and ATP5F1B)) and ((ATP5MG and NSF and ATP5PD and ATP5MF and ATP5PF and ATP5MC1 and ATP5ME and ATP5PB) or (ATP5MC3 and NSF and ATP5PB and ATP5PD and ATP5ME and ATP5MG and ATP5MF and ATP5PF) or (NSF and ATP5PB and ATP5PD and ATP5ME and ATP5MG and ATP5MC2 and ATP5MF and ATP5PF) or (ATP5MG and NSF and ATP5PD and ATP5PF and ATP5MF and ATP5MC3 and ATP5ME and ATP5PB) or (NSF and ATP5PB and ATP5PD and ATP5MC1 and ATP5ME and ATP5MG and ATP5MF and ATP5PF) or (ATP5MC3 and NSF and ATP5MF and ATP5PB and ATP5PD and ATP5ME and ATP5MG and ATP5PF) or (ATP5MG and NSF and ATP5PD and ATP5MF and ATP5PF and ATP5PB and ATP5MC3 and ATP5ME) or (ATP5MC3 and ATP5MG and NSF and ATP5PD and ATP5PB and ATP5MF and ATP5PF and ATP5ME) or (ATP5MG and NSF and ATP5PD and ATP5PB and ATP5PF and ATP5MF and ATP5MC3 and ATP5ME) or (NSF and ATP5MF and ATP5PD and ATP5PF and ATP5MC1 and ATP5ME and ATP5PB and ATP5MG) or (ATP5MG and ATP5MC2 and NSF and ATP5PD and ATP5PF and ATP5MF and ATP5ME and ATP5PB) or (ATP5MG and NSF and ATP5PD and ATP5MF and ATP5PB and ATP5PF and ATP5MC3 and ATP5ME) or (ATP5MG and NSF and ATP5MC1 and ATP5MF and ATP5PB and ATP5PD and ATP5PF and ATP5ME) or (ATP5MG and NSF and ATP5PD and ATP5MF and ATP5MC3 and ATP5PF and ATP5ME and ATP5PB) or (NSF and ATP5PD and ATP5ME and ATP5PB and ATP5MG and ATP5MF and ATP5PF and ATP5MC3) or (NSF and ATP5MF and ATP5PB and ATP5PD and ATP5MC1 and ATP5ME and ATP5MG and ATP5PF) or (ATP5MG and NSF and ATP5MC1 and ATP5PD and ATP5MF and ATP5PF and ATP5ME and ATP5PB) or (NSF and ATP5PD and ATP5ME and ATP5PB and ATP5MG and ATP5PF and ATP5MC3 and ATP5MF) or (NSF and ATP5MF and ATP5PD and ATP5ME and ATP5PB and ATP5MG and ATP5MC3 and ATP5PF) or (ATP5MG and ATP5MC2 and NSF and ATP5PD and ATP5MF and ATP5PB and ATP5PF and ATP5ME) or (NSF and ATP5PD and ATP5PF and ATP5ME and ATP5PB and ATP5MG and ATP5MC3 and ATP5MF) or (NSF and ATP5PF and ATP5PB and ATP5PD and ATP5ME and ATP5MG and ATP5MC2 and ATP5MF) or (ATP5MG and ATP5MC2 and NSF and ATP5PD and ATP5MF and ATP5PF and ATP5ME and ATP5PB) or (ATP5MC3 and NSF and ATP5PB and ATP5PD and ATP5ME and ATP5MG and ATP5MF and ATP5PF) or (ATP5MG and NSF and ATP5PD and ATP5PB and ATP5PF and ATP5MF and ATP5MC3 and ATP5ME) or (NSF and ATP5MF and ATP5PB and ATP5PD and ATP5ME and ATP5MG and ATP5MC2 and ATP5PF) or (NSF and ATP5PD and ATP5MC1 and ATP5ME and ATP5PB and ATP5MG and ATP5MF and ATP5PF) or (ATP5MC3 and ATP5MG and NSF and ATP5PD and ATP5MF and ATP5PB and ATP5PF and ATP5ME) or (ATP5MG and NSF and ATP5MC1 and ATP5MF and ATP5PD and ATP5PF and ATP5ME and ATP5PB) or (NSF and ATP5PB and ATP5PF and ATP5PD and ATP5MC1 and ATP5ME and ATP5MG and ATP5MF) or (NSF and ATP5MF and ATP5PB and ATP5PD and ATP5ME and ATP5MC3 and ATP5MG and ATP5PF) or (ATP5MG and ATP5MC2 and NSF and ATP5PD and ATP5MF and ATP5PB and ATP5PF and ATP5ME) or (ATP5MG and NSF and ATP5MC1 and ATP5PB and ATP5PD and ATP5MF and ATP5PF and ATP5ME) or (ATP5MG and NSF and ATP5PD and ATP5MC2 and ATP5PB and ATP5PF and ATP5MF and ATP5ME) or (ATP5MG and NSF and ATP5MC1 and ATP5PD and ATP5MF and ATP5PF and ATP5ME and ATP5PB) or (NSF and ATP5PD and ATP5ME and ATP5MC3 and ATP5PB and ATP5MG and ATP5MF and ATP5PF) or (ATP5MC2 and NSF and ATP5MF and ATP5PB and ATP5PD and ATP5ME and ATP5MG and ATP5PF) or (NSF and ATP5MF and ATP5PB and ATP5PD and ATP5ME and ATP5MG and ATP5MC3 and ATP5PF) or (ATP5MC3 and ATP5MG and NSF and ATP5PD and ATP5MF and ATP5PF and ATP5PB and ATP5ME) or (NSF and ATP5PB and ATP5PD and ATP5PF and ATP5ME and ATP5MG and ATP5MC3 and ATP5MF) or (ATP5MG and NSF and ATP5PD and ATP5PF and ATP5PB and ATP5MF and ATP5MC3 and ATP5ME) or (NSF and ATP5PB and ATP5PF and ATP5PD and ATP5ME and ATP5MC3 and ATP5MG and ATP5MF) or (NSF and ATP5PB and ATP5PD and ATP5ME and ATP5MC3 and ATP5MG and ATP5MF and ATP5PF) or (NSF and ATP5PF and ATP5PD and ATP5MC1 and ATP5ME and ATP5PB and ATP5MG and ATP5MF) or (ATP5MG and NSF and ATP5MC1 and ATP5PD and ATP5PB and ATP5PF and ATP5MF and ATP5ME) or (ATP5MG and NSF and ATP5PD and ATP5PB and ATP5PF and ATP5MF and ATP5MC1 and ATP5ME) or (ATP5MC3 and NSF and ATP5PB and ATP5PD and ATP5ME and ATP5MG and ATP5MF and ATP5PF) or (ATP5MG and NSF and ATP5PD and ATP5MF and ATP5PF and ATP5MC1 and ATP5ME and ATP5PB) or (ATP5MG and NSF and ATP5MC1 and ATP5PD and ATP5MF and ATP5PF and ATP5PB and ATP5ME) or (ATP5MG and NSF and ATP5PD and ATP5MF and ATP5PF and ATP5ME and ATP5MC3 and ATP5PB) or (ATP5MG and ATP5MC2 and NSF and ATP5PD and ATP5PB and ATP5PF and ATP5MF and ATP5ME) or (ATP5MG and ATP5MC2 and NSF and ATP5PD and ATP5PF and ATP5MF and ATP5PB and ATP5ME) or (ATP5MG and NSF and ATP5MC1 and ATP5PF and ATP5PB and ATP5PD and ATP5MF and ATP5ME) or (ATP5MG and NSF and ATP5MC1 and ATP5PD and ATP5PB and ATP5PF and ATP5MF and ATP5ME) or (ATP5MG and NSF and ATP5PD and ATP5MF and ATP5MC2 and ATP5PB and ATP5PF and ATP5ME) or (NSF and ATP5PB and ATP5PD and ATP5ME and ATP5MG and ATP5MF and ATP5PF and ATP5MC3) or (ATP5MG and NSF and ATP5MC1 and ATP5MF and ATP5PB and ATP5PD and ATP5PF and ATP5ME) or (ATP5MG and NSF and ATP5PD and ATP5PB and ATP5PF and ATP5MF and ATP5ME and ATP5MC3) or (ATP5MG and NSF and ATP5PD and ATP5MF and ATP5PF and ATP5PB and ATP5MC1 and ATP5ME) or (NSF and ATP5PB and ATP5PD and ATP5PF and ATP5ME and ATP5MG and ATP5MC2 and ATP5MF) or (ATP5MC3 and NSF and ATP5PB and ATP5PD and ATP5ME and ATP5MG and ATP5PF and ATP5MF) or (NSF and ATP5PD and ATP5ME and ATP5PB and ATP5MG and ATP5MC2 and ATP5MF and ATP5PF) or (ATP5MG and ATP5MC2 and NSF and ATP5PD and ATP5MF and ATP5PB and ATP5PF and ATP5ME) or (ATP5MC2 and NSF and ATP5MF and ATP5PD and ATP5ME and ATP5PB and ATP5MG and ATP5PF) or (ATP5MG and NSF and ATP5PD and ATP5MF and ATP5MC2 and ATP5PB and ATP5PF and ATP5ME) or (ATP5MG and NSF and ATP5PD and ATP5PB and ATP5MF and ATP5PF and ATP5MC1 and ATP5ME) or (ATP5MC3 and ATP5MG and NSF and ATP5PD and ATP5PB and ATP5MF and ATP5PF and ATP5ME) or (NSF and ATP5PF and ATP5PB and ATP5PD and ATP5ME and ATP5MG and ATP5MF and ATP5MC3) or (ATP5MC3 and NSF and ATP5PD and ATP5ME and ATP5PB and ATP5MG and ATP5MF and ATP5PF) or (ATP5MC2 and NSF and ATP5PB and ATP5PD and ATP5ME and ATP5MG and ATP5PF and ATP5MF) or (ATP5MG and NSF and ATP5PD and ATP5MF and ATP5PB and ATP5PF and ATP5MC1 and ATP5ME) or (NSF and ATP5PD and ATP5MC1 and ATP5ME and ATP5PB and ATP5MG and ATP5PF and ATP5MF) or (ATP5MC3 and NSF and ATP5MF and ATP5PB and ATP5PD and ATP5ME and ATP5MG and ATP5PF) or (ATP5MC2 and NSF and ATP5PB and ATP5PD and ATP5ME and ATP5MG and ATP5MF and ATP5PF) or (NSF and ATP5PB and ATP5PD and ATP5ME and ATP5MG and ATP5MF and ATP5PF and ATP5MC3) or (ATP5MG and NSF and ATP5PD and ATP5MF and ATP5PB and ATP5PF and ATP5ME and ATP5MC3) or (ATP5MC3 and NSF and ATP5PF and ATP5PD and ATP5ME and ATP5PB and ATP5MG and ATP5MF) or (ATP5MG and NSF and ATP5PD and ATP5PB and ATP5MF and ATP5PF and ATP5MC1 and ATP5ME) or (ATP5MG and NSF and ATP5PD and ATP5PF and ATP5MF and ATP5MC2 and ATP5PB and ATP5ME) or (ATP5MG and NSF and ATP5MC1 and ATP5PD and ATP5MF and ATP5PF and ATP5ME and ATP5PB) or (NSF and ATP5PB and ATP5PD and ATP5ME and ATP5MG and ATP5MC2 and ATP5MF and ATP5PF) or (NSF and ATP5MF and ATP5PF and ATP5PB and ATP5PD and ATP5MC1 and ATP5ME and ATP5MG) or (NSF and ATP5PF and ATP5PD and ATP5ME and ATP5PB and ATP5MG and ATP5MF and ATP5MC3) or (ATP5MC3 and NSF and ATP5MF and ATP5PB and ATP5PD and ATP5ME and ATP5MG and ATP5PF) or (ATP5MG and ATP5MC2 and NSF and ATP5PD and ATP5PF and ATP5MF and ATP5ME and ATP5PB) or (NSF and ATP5MF and ATP5PD and ATP5ME and ATP5PB and ATP5MG and ATP5PF and ATP5MC3) or (ATP5MG and NSF and ATP5PD and ATP5MF and ATP5PB and ATP5PF and ATP5MC3 and ATP5ME) or (ATP5MG and NSF and ATP5PD and ATP5MF and ATP5PB and ATP5PF and ATP5MC1 and ATP5ME) or (ATP5MG and ATP5MC2 and NSF and ATP5PD and ATP5PB and ATP5MF and ATP5PF and ATP5ME) or (ATP5MC3 and ATP5MG and NSF and ATP5PD and ATP5MF and ATP5PB and ATP5PF and ATP5ME) or (ATP5MG and NSF and ATP5PD and ATP5PF and ATP5MF and ATP5ME and ATP5MC3 and ATP5PB) or (ATP5MC2 and NSF and ATP5PD and ATP5PF and ATP5ME and ATP5PB and ATP5MG and ATP5MF) or (ATP5MC2 and NSF and ATP5MF and ATP5PB and ATP5PF and ATP5PD and ATP5ME and ATP5MG) or (ATP5MC3 and NSF and ATP5PD and ATP5ME and ATP5PB and ATP5MG and ATP5PF and ATP5MF) or (NSF and ATP5PF and ATP5PB and ATP5PD and ATP5ME and ATP5MC3 and ATP5MG and ATP5MF) or (NSF and ATP5PF and ATP5PD and ATP5ME and ATP5MC3 and ATP5PB and ATP5MG and ATP5MF) or (ATP5MG and NSF and ATP5PD and ATP5MF and ATP5MC3 and ATP5PF and ATP5ME and ATP5PB) or (ATP5MG and NSF and ATP5MC1 and ATP5PF and ATP5PD and ATP5MF and ATP5ME and ATP5PB) or (ATP5MG and NSF and ATP5PD and ATP5PB and ATP5MF and ATP5MC1 and ATP5PF and ATP5ME) or (ATP5MG and NSF and ATP5PD and ATP5PF and ATP5MF and ATP5ME and ATP5MC3 and ATP5PB) or (ATP5MC3 and ATP5MG and NSF and ATP5PD and ATP5MF and ATP5PB and ATP5PF and ATP5ME) or (ATP5MG and NSF and ATP5MC1 and ATP5PB and ATP5PD and ATP5MF and ATP5PF and ATP5ME) or (ATP5MG and NSF and ATP5PD and ATP5MF and ATP5PB and ATP5MC1 and ATP5PF and ATP5ME) or (NSF and ATP5MF and ATP5PD and ATP5ME and ATP5PB and ATP5MG and ATP5PF and ATP5MC3) or (NSF and ATP5PB and ATP5PD and ATP5ME and ATP5MG and ATP5MC3 and ATP5MF and ATP5PF) or (ATP5MG and ATP5MC2 and NSF and ATP5PD and ATP5MF and ATP5PF and ATP5ME and ATP5PB) or (ATP5MG and NSF and ATP5PD and ATP5PB and ATP5PF and ATP5MF and ATP5ME and ATP5MC3) or (ATP5MC3 and NSF and ATP5MF and ATP5PF and ATP5PD and ATP5ME and ATP5PB and ATP5MG) or (NSF and ATP5PB and ATP5PF and ATP5PD and ATP5ME and ATP5MG and ATP5MC3 and ATP5MF) or (ATP5MG and NSF and ATP5PD and ATP5MF and ATP5PF and ATP5MC3 and ATP5ME and ATP5PB) or (ATP5MC3 and ATP5MG and NSF and ATP5PD and ATP5PB and ATP5MF and ATP5PF and ATP5ME) or (ATP5MG and NSF and ATP5MC1 and ATP5PD and ATP5PF and ATP5MF and ATP5ME and ATP5PB) or (NSF and ATP5MF and ATP5PB and ATP5PD and ATP5ME and ATP5MG and ATP5MC3 and ATP5PF) or (ATP5MG and NSF and ATP5PD and ATP5PB and ATP5MF and ATP5MC3 and ATP5PF and ATP5ME) or (ATP5MG and NSF and ATP5PD and ATP5MF and ATP5PF and ATP5MC3 and ATP5ME and ATP5PB) or (ATP5MG and NSF and ATP5MC1 and ATP5PF and ATP5MF and ATP5PD and ATP5ME and ATP5PB) or (ATP5MC2 and NSF and ATP5PB and ATP5PD and ATP5ME and ATP5MG and ATP5MF and ATP5PF) or (ATP5MG and ATP5MC2 and NSF and ATP5PD and ATP5MF and ATP5PB and ATP5PF and ATP5ME) or (NSF and ATP5PB and ATP5PD and ATP5ME and ATP5MG and ATP5MC2 and ATP5MF and ATP5PF) or (NSF and ATP5PB and ATP5PD and ATP5ME and ATP5MC3 and ATP5MG and ATP5PF and ATP5MF) or (ATP5MG and NSF and ATP5PD and ATP5MF and ATP5PF and ATP5MC1 and ATP5ME and ATP5PB) or (ATP5MG and NSF and ATP5PD and ATP5MF and ATP5PF and ATP5ME and ATP5MC3 and ATP5PB) or (ATP5MG and NSF and ATP5PD and ATP5MF and ATP5MC2 and ATP5PB and ATP5PF and ATP5ME) or (NSF and ATP5PB and ATP5PD and ATP5ME and ATP5MC3 and ATP5MG and ATP5MF and ATP5PF) or (ATP5MG and NSF and ATP5PD and ATP5PB and ATP5PF and ATP5MF and ATP5ME and ATP5MC3) or (ATP5MG and NSF and ATP5MC1 and ATP5PD and ATP5MF and ATP5PB and ATP5PF and ATP5ME) or (ATP5MG and NSF and ATP5PD and ATP5MF and ATP5PF and ATP5ME and ATP5MC3 and ATP5PB) or (ATP5MG and NSF and ATP5PD and ATP5MF and ATP5PB and ATP5MC2 and ATP5PF and ATP5ME) or (NSF and ATP5PD and ATP5MC1 and ATP5ME and ATP5PB and ATP5MG and ATP5MF and ATP5PF) or (ATP5MG and ATP5MC2 and NSF and ATP5PD and ATP5PB and ATP5MF and ATP5PF and ATP5ME) or (ATP5MC3 and NSF and ATP5PB and ATP5PD and ATP5PF and ATP5ME and ATP5MG and ATP5MF) or (NSF and ATP5MF and ATP5PB and ATP5PD and ATP5ME and ATP5MC3 and ATP5MG and ATP5PF) or (NSF and ATP5PD and ATP5MC1 and ATP5ME and ATP5PB and ATP5MG and ATP5MF and ATP5PF) or (NSF and ATP5MF and ATP5PB and ATP5PD and ATP5MC1 and ATP5ME and ATP5MG and ATP5PF) or (ATP5MG and NSF and ATP5MC1 and ATP5PD and ATP5MF and ATP5PB and ATP5PF and ATP5ME) or (ATP5MG and NSF and ATP5MC1 and ATP5PD and ATP5PB and ATP5PF and ATP5MF and ATP5ME) or (ATP5MC3 and NSF and ATP5MF and ATP5PF and ATP5PB and ATP5PD and ATP5ME and ATP5MG) or (ATP5MG and NSF and ATP5PD and ATP5MF and ATP5PF and ATP5ME and ATP5MC3 and ATP5PB) or (ATP5MG and NSF and ATP5MC1 and ATP5PD and ATP5PB and ATP5MF and ATP5PF and ATP5ME) or (ATP5MG and NSF and ATP5PD and ATP5PB and ATP5MF and ATP5PF and ATP5MC1 and ATP5ME) or (ATP5MC3 and ATP5MG and NSF and ATP5PD and ATP5MF and ATP5PB and ATP5PF and ATP5ME) or (ATP5MG and NSF and ATP5PD and ATP5PB and ATP5MF and ATP5PF and ATP5ME and ATP5MC3) or (NSF and ATP5PB and ATP5PF and ATP5PD and ATP5ME and ATP5MG and ATP5MC2 and ATP5MF) or (ATP5MC3 and NSF and ATP5PB and ATP5PD and ATP5PF and ATP5ME and ATP5MG and ATP5MF) or (ATP5MC2 and NSF and ATP5MF and ATP5PF and ATP5PB and ATP5PD and ATP5ME and ATP5MG) or (ATP5MG and ATP5MC2 and NSF and ATP5PD and ATP5PF and ATP5MF and ATP5ME and ATP5PB) or (NSF and ATP5MF and ATP5PB and ATP5PD and ATP5ME and ATP5MC3 and ATP5MG and ATP5PF) or (ATP5MG and NSF and ATP5PD and ATP5PB and ATP5MF and ATP5PF and ATP5MC1 and ATP5ME) or (ATP5MC2 and NSF and ATP5PB and ATP5PD and ATP5ME and ATP5MG and ATP5PF and ATP5MF) or (ATP5MG and NSF and ATP5PD and ATP5MF and ATP5PB and ATP5PF and ATP5MC1 and ATP5ME) or (ATP5MG and NSF and ATP5MC1 and ATP5PD and ATP5MF and ATP5PB and ATP5PF and ATP5ME) or (ATP5MG and NSF and ATP5PD and ATP5MF and ATP5MC2 and ATP5PF and ATP5ME and ATP5PB) or (ATP5MC3 and NSF and ATP5PB and ATP5PD and ATP5ME and ATP5MG and ATP5PF and ATP5MF) or (ATP5MG and NSF and ATP5PD and ATP5MF and ATP5MC2 and ATP5PF and ATP5ME and ATP5PB) or (NSF and ATP5PB and ATP5PD and ATP5MC1 and ATP5ME and ATP5MG and ATP5MF and ATP5PF) or (ATP5MG and NSF and ATP5PD and ATP5MF and ATP5PB and ATP5PF and ATP5ME and ATP5MC3) or (ATP5MG and NSF and ATP5PD and ATP5MF and ATP5MC2 and ATP5PB and ATP5PF and ATP5ME) or (NSF and ATP5PD and ATP5PF and ATP5ME and ATP5PB and ATP5MG and ATP5MC2 and ATP5MF) or (ATP5MG and ATP5MC2 and NSF and ATP5PD and ATP5PB and ATP5PF and ATP5MF and ATP5ME) or (ATP5MG and NSF and ATP5PD and ATP5PB and ATP5PF and ATP5MF and ATP5ME and ATP5MC3) or (ATP5MG and NSF and ATP5PD and ATP5MF and ATP5MC3 and ATP5PF and ATP5ME and ATP5PB) or (ATP5MG and ATP5MC2 and NSF and ATP5PD and ATP5PF and ATP5PB and ATP5MF and ATP5ME) or (NSF and ATP5PB and ATP5PD and ATP5ME and ATP5MG and ATP5PF and ATP5MC3 and ATP5MF) or (ATP5MG and NSF and ATP5PD and ATP5PF and ATP5MF and ATP5PB and ATP5ME and ATP5MC3) or (NSF and ATP5PD and ATP5ME and ATP5PB and ATP5MG and ATP5MC3 and ATP5MF and ATP5PF) or (NSF and ATP5PD and ATP5MC1 and ATP5ME and ATP5PB and ATP5MG and ATP5PF and ATP5MF) or (ATP5MG and NSF and ATP5PD and ATP5PB and ATP5PF and ATP5MF and ATP5ME and ATP5MC3) or (ATP5MG and NSF and ATP5PD and ATP5PB and ATP5MC2 and ATP5PF and ATP5MF and ATP5ME) or (ATP5MC3 and NSF and ATP5PD and ATP5ME and ATP5PB and ATP5MG and ATP5MF and ATP5PF) or (ATP5MG and NSF and ATP5MC1 and ATP5PB and ATP5PD and ATP5PF and ATP5MF and ATP5ME) or (ATP5MC2 and NSF and ATP5PF and ATP5PB and ATP5PD and ATP5ME and ATP5MG and ATP5MF) or (ATP5MG and NSF and ATP5PD and ATP5PF and ATP5MF and ATP5MC3 and ATP5ME and ATP5PB) or (NSF and ATP5PB and ATP5PD and ATP5MC1 and ATP5ME and ATP5MG and ATP5PF and ATP5MF) or (ATP5MC3 and NSF and ATP5MF and ATP5PB and ATP5PF and ATP5PD and ATP5ME and ATP5MG) or (ATP5MG and NSF and ATP5PD and ATP5PB and ATP5PF and ATP5MF and ATP5MC3 and ATP5ME) or (ATP5MG and NSF and ATP5MC1 and ATP5PD and ATP5MF and ATP5PF and ATP5ME and ATP5PB) or (NSF and ATP5MF and ATP5PB and ATP5PD and ATP5ME and ATP5MG and ATP5MC2 and ATP5PF) or (ATP5MG and NSF and ATP5PD and ATP5PB and ATP5MF and ATP5MC2 and ATP5PF and ATP5ME) or (ATP5MG and NSF and ATP5PD and ATP5MF and ATP5PB and ATP5PF and ATP5MC1 and ATP5ME) or (ATP5MG and ATP5MC2 and NSF and ATP5PD and ATP5MF and ATP5PF and ATP5ME and ATP5PB) or (ATP5MG and NSF and ATP5MC1 and ATP5MF and ATP5PD and ATP5PF and ATP5ME and ATP5PB) or (NSF and ATP5PF and ATP5PD and ATP5ME and ATP5PB and ATP5MG and ATP5MC2 and ATP5MF)or (ATP5MG and NSF and ATP5PD and ATP5MF and ATP5MC2 and ATP5PB and ATP5PF and ATP5ME) or (ATP5MC3 and ATP5MG and NSF and ATP5PD and ATP5PB and ATP5PF and ATP5MF and ATP5ME) or (ATP5MG and NSF and ATP5MC1 and ATP5PB and ATP5PF and ATP5PD and ATP5MF and ATP5ME) or (ATP5MG and NSF and ATP5PD and ATP5MF and ATP5MC1 and ATP5PF and ATP5ME and ATP5PB) or (ATP5MC3 and ATP5MG and NSF and ATP5PD and ATP5MF and ATP5PF and ATP5ME and ATP5PB) or (NSF and ATP5PB and ATP5PD and ATP5ME and ATP5MG and ATP5MC2 and ATP5MF and ATP5PF) or (ATP5MC3 and ATP5MG and NSF and ATP5PD and ATP5PF and ATP5MF and ATP5ME and ATP5PB) or (ATP5MG and NSF and ATP5PD and ATP5MF and ATP5MC3 and ATP5PF and ATP5ME and ATP5PB) or (ATP5MG and NSF and ATP5PD and ATP5PB and ATP5MF and ATP5MC3 and ATP5PF and ATP5ME) or (ATP5MG and NSF and ATP5PD and ATP5PF and ATP5MF and ATP5ME and ATP5MC3 and ATP5PB) or (ATP5MG and NSF and ATP5PD and ATP5MF and ATP5PB and ATP5PF and ATP5ME and ATP5MC3) or (NSF and ATP5PB and ATP5PD and ATP5ME and ATP5MG and ATP5MF and ATP5PF and ATP5MC3) or (NSF and ATP5MF and ATP5PB and ATP5PD and ATP5PF and ATP5ME and ATP5MG and ATP5MC2) or (ATP5MG and NSF and ATP5MC1 and ATP5PD and ATP5MF and ATP5PF and ATP5ME and ATP5PB) or (NSF and ATP5PB and ATP5PD and ATP5PF and ATP5MC1 and ATP5ME and ATP5MG and ATP5MF) or (ATP5MG and NSF and ATP5MC1 and ATP5PD and ATP5PB and ATP5MF and ATP5PF and ATP5ME) or (ATP5MG and NSF and ATP5PD and ATP5MF and ATP5PF and ATP5MC2 and ATP5ME and ATP5PB) or (ATP5MG and NSF and ATP5MC1 and ATP5PD and ATP5PB and ATP5MF and ATP5PF and ATP5ME) or (NSF and ATP5PB and ATP5PD and ATP5PF and ATP5ME and ATP5MC3 and ATP5MG and ATP5MF) or (NSF and ATP5PD and ATP5ME and ATP5MC3 and ATP5PB and ATP5MG and ATP5MF and ATP5PF) or (ATP5MG and NSF and ATP5MC1 and ATP5PD and ATP5MF and ATP5PF and ATP5ME and ATP5PB) or (NSF and ATP5PB and ATP5PF and ATP5PD and ATP5ME and ATP5MG and ATP5MF and ATP5MC3) or (ATP5MG and NSF and ATP5PD and ATP5MC2 and ATP5PB and ATP5MF and ATP5PF and ATP5ME) or (NSF and ATP5PD and ATP5ME and ATP5MC3 and ATP5PB and ATP5MG and ATP5PF and ATP5MF) or (ATP5MG and NSF and ATP5PD and ATP5MF and ATP5PB and ATP5MC3 and ATP5PF and ATP5ME) or (ATP5MC3 and ATP5MG and NSF and ATP5PD and ATP5MF and ATP5PB and ATP5PF and ATP5ME) or (ATP5MG and NSF and ATP5PD and ATP5PB and ATP5MF and ATP5MC3 and ATP5PF and ATP5ME) or (ATP5MC2 and NSF and ATP5MF and ATP5PD and ATP5PF and ATP5ME and ATP5PB and ATP5MG) or (ATP5MG and NSF and ATP5PD and ATP5MF and ATP5PB and ATP5MC3 and ATP5PF and ATP5ME) or (NSF and ATP5PB and ATP5PD and ATP5ME and ATP5MC3 and ATP5MG and ATP5MF and ATP5PF) or (ATP5MC3 and ATP5MG and NSF and ATP5PD and ATP5MF and ATP5PB and ATP5PF and ATP5ME) or (ATP5MG and NSF and ATP5PD and ATP5MF and ATP5PF and ATP5MC1 and ATP5ME and ATP5PB) or (ATP5MG and NSF and ATP5PD and ATP5MF and ATP5PB and ATP5PF and ATP5MC1 and ATP5ME)or (NSF and ATP5PB and ATP5PD and ATP5MC1 and ATP5ME and ATP5MG and ATP5PF and ATP5MF) or (ATP5MG and NSF and ATP5PD and ATP5MF and ATP5PB and ATP5PF and ATP5MC1 and ATP5ME) or (ATP5MG and ATP5MC2 and NSF and ATP5PD and ATP5MF and ATP5PF and ATP5ME and ATP5PB) or (ATP5MG and NSF and ATP5PD and ATP5MF and ATP5MC3 and ATP5PF and ATP5ME and ATP5PB) or (ATP5MG and NSF and ATP5PD and ATP5MF and ATP5PB and ATP5MC2 and ATP5PF and ATP5ME) or (ATP5MG and NSF and ATP5PD and ATP5MF and ATP5MC2 and ATP5PF and ATP5ME and ATP5PB) or (ATP5MG and NSF and ATP5PD and ATP5PB and ATP5PF and ATP5MF and ATP5MC3 and ATP5ME) or (ATP5MG and ATP5MC2 and NSF and ATP5PD and ATP5PB and ATP5PF and ATP5MF and ATP5ME) or (ATP5MC3 and ATP5MG and NSF and ATP5PD and ATP5MF and ATP5PB and ATP5PF and ATP5ME) or (ATP5MC3 and NSF and ATP5PF and ATP5PB and ATP5PD and ATP5ME and ATP5MG and ATP5MF) or (NSF and ATP5PD and ATP5ME and ATP5MC3 and ATP5PB and ATP5MG and ATP5MF and ATP5PF) or (ATP5MC2 and NSF and ATP5PB and ATP5PF and ATP5PD and ATP5ME and ATP5MG and ATP5MF)or (ATP5MG and NSF and ATP5MC1 and ATP5MF and ATP5PD and ATP5PF and ATP5ME and ATP5PB) or (ATP5MC3 and NSF and ATP5MF and ATP5PB and ATP5PD and ATP5ME and ATP5MG and ATP5PF) or (NSF and ATP5MF and ATP5PB and ATP5PD and ATP5ME and ATP5MG and ATP5MC2 and ATP5PF) or (ATP5MG and NSF and ATP5MC1 and ATP5MF and ATP5PB and ATP5PD and ATP5PF and ATP5ME) or (ATP5MG and NSF and ATP5MC1 and ATP5MF and ATP5PB and ATP5PD and ATP5PF and ATP5ME) or (ATP5MG and NSF and ATP5MC1 and ATP5PD and ATP5MF and ATP5PB and ATP5PF and ATP5ME) or (ATP5MC3 and NSF and ATP5MF and ATP5PD and ATP5ME and ATP5PB and ATP5MG and ATP5PF) or (ATP5MC2 and NSF and ATP5PB and ATP5PF and ATP5PD and ATP5ME and ATP5MG and ATP5MF) or (ATP5MC3 and NSF and ATP5PB and ATP5PD and ATP5ME and ATP5MG and ATP5MF and ATP5PF) or (NSF and ATP5PD and ATP5MC1 and ATP5ME and ATP5PB and ATP5MG and ATP5MF and ATP5PF) or (ATP5MG and NSF and ATP5MC1 and ATP5PB and ATP5PD and ATP5MF and ATP5PF and ATP5ME) or (NSF and ATP5PB and ATP5PD and ATP5ME and ATP5MG and ATP5MC2 and ATP5PF and ATP5MF) or (NSF and ATP5PD and ATP5ME and ATP5MC3 and ATP5PB and ATP5MG and ATP5PF and ATP5MF) or (ATP5MC2 and NSF and ATP5PB and ATP5PD and ATP5ME and ATP5MG and ATP5MF and ATP5PF) or (NSF and ATP5MF and ATP5PF and ATP5PB and ATP5PD and ATP5ME and ATP5MG and ATP5MC2) or (NSF and ATP5PB and ATP5PD and ATP5MC1 and ATP5ME and ATP5MG and ATP5MF and ATP5PF) or (NSF and ATP5PB and ATP5PD and ATP5ME and ATP5MG and ATP5MF and ATP5PF and ATP5MC3) or (NSF and ATP5PF and ATP5PD and ATP5MC1 and ATP5ME and ATP5PB and ATP5MG and ATP5MF) or (ATP5MG and NSF and ATP5MC1 and ATP5PD and ATP5PF and ATP5MF and ATP5ME and ATP5PB) or (ATP5MG and NSF and ATP5PD and ATP5MF and ATP5PB and ATP5MC3 and ATP5PF and ATP5ME) or (ATP5MG and NSF and ATP5MC1 and ATP5PD and ATP5PF and ATP5PB and ATP5MF and ATP5ME) or (ATP5MG and NSF and ATP5PD and ATP5MF and ATP5PB and ATP5MC2 and ATP5PF and ATP5ME) or (ATP5MC2 and NSF and ATP5PB and ATP5PD and ATP5PF and ATP5ME and ATP5MG and ATP5MF) or (ATP5MG and NSF and ATP5MC1 and ATP5MF and ATP5PD and ATP5PF and ATP5ME and ATP5PB) or (ATP5MC3 and ATP5MG and NSF and ATP5PD and ATP5PB and ATP5PF and ATP5MF and ATP5ME) or (ATP5MG and NSF and ATP5PD and ATP5PB and ATP5PF and ATP5MF and ATP5MC1 and ATP5ME) or (ATP5MC3 and ATP5MG and NSF and ATP5PD and ATP5PB and ATP5MF and ATP5PF and ATP5ME) or (ATP5MC2 and NSF and ATP5PD and ATP5ME and ATP5PB and ATP5MG and ATP5MF and ATP5PF) or (ATP5MG and NSF and ATP5PD and ATP5PF and ATP5MF and ATP5MC1 and ATP5ME and ATP5PB) or (NSF and ATP5PD and ATP5ME and ATP5PB and ATP5MG and ATP5MF and ATP5PF and ATP5MC3) or (ATP5MG and NSF and ATP5PD and ATP5MF and ATP5PF and ATP5ME and ATP5MC3 and ATP5PB) or (ATP5MG and ATP5MC2 and NSF and ATP5PD and ATP5MF and ATP5PB and ATP5PF and ATP5ME) or (ATP5MC3 and ATP5MG and NSF and ATP5PD and ATP5MF and ATP5PF and ATP5ME and ATP5PB) or (NSF and ATP5PB and ATP5PD and ATP5PF and ATP5MC1 and ATP5ME and ATP5MG and ATP5MF) or (ATP5MG and NSF and ATP5PD and ATP5PB and ATP5MF and ATP5PF and ATP5MC3 and ATP5ME) or (ATP5MG and NSF and ATP5MC1 and ATP5PD and ATP5PB and ATP5MF and ATP5PF and ATP5ME) or (ATP5MG and ATP5MC2 and NSF and ATP5PD and ATP5MF and ATP5PB and ATP5PF and ATP5ME) or (ATP5MG and NSF and ATP5PD and ATP5MF and ATP5PB and ATP5MC2 and ATP5PF and ATP5ME) or (NSF and ATP5MF and ATP5PB and ATP5PF and ATP5PD and ATP5MC1 and ATP5ME and ATP5MG) or (ATP5MG and NSF and ATP5MC1 and ATP5PB and ATP5PD and ATP5PF and ATP5MF and ATP5ME) or (ATP5MG and NSF and ATP5PD and ATP5PB and ATP5MF and ATP5PF and ATP5ME and ATP5MC3) or (ATP5MC3 and ATP5MG and NSF and ATP5PD and ATP5PB and ATP5MF and ATP5PF and ATP5ME) or (ATP5MG and NSF and ATP5PD and ATP5MC2 and ATP5PF and ATP5MF and ATP5ME and ATP5PB) or (ATP5MG and NSF and ATP5MC1 and ATP5MF and ATP5PB and ATP5PD and ATP5PF and ATP5ME) or (ATP5MG and NSF and ATP5MC1 and ATP5MF and ATP5PB and ATP5PD and ATP5PF and ATP5ME) or (ATP5MG and NSF and ATP5PD and ATP5MF and ATP5MC2 and ATP5PF and ATP5ME and ATP5PB) or (ATP5MG and NSF and ATP5PD and ATP5MF and ATP5PB and ATP5PF and ATP5ME and ATP5MC3) or (ATP5MC3 and ATP5MG and NSF and ATP5PD and ATP5MF and ATP5PF and ATP5ME and ATP5PB) or (ATP5MC2 and NSF and ATP5PB and ATP5PD and ATP5ME and ATP5MG and ATP5PF and ATP5MF) or (NSF and ATP5MF and ATP5PB and ATP5PD and ATP5PF and ATP5MC1 and ATP5ME and ATP5MG) or (NSF and ATP5MF and ATP5PD and ATP5PF and ATP5ME and ATP5PB and ATP5MG and ATP5MC3) or (ATP5MG and NSF and ATP5PD and ATP5MF and ATP5PB and ATP5PF and ATP5ME and ATP5MC3) or (ATP5MG and NSF and ATP5PD and ATP5PB and ATP5MF and ATP5MC2 and ATP5PF and ATP5ME) or (ATP5MG and NSF and ATP5PD and ATP5MF and ATP5PF and ATP5MC1 and ATP5ME and ATP5PB) or (ATP5MG and NSF and ATP5PD and ATP5MF and ATP5PB and ATP5MC3 and ATP5PF and ATP5ME) or (ATP5MC3 and ATP5MG and NSF and ATP5PD and ATP5PF and ATP5MF and ATP5ME and ATP5PB) or (ATP5MC3 and ATP5MG and NSF and ATP5PD and ATP5MF and ATP5PB and ATP5PF and ATP5ME) or (ATP5MG and ATP5MC2 and NSF and ATP5PD and ATP5MF and ATP5PF and ATP5ME and ATP5PB) or (ATP5MC3 and NSF and ATP5PB and ATP5PD and ATP5PF and ATP5ME and ATP5MG and ATP5MF) or (ATP5MC3 and NSF and ATP5PB and ATP5PD and ATP5ME and ATP5MG and ATP5MF and ATP5PF) or (NSF and ATP5MF and ATP5PB and ATP5PD and ATP5ME and ATP5MG and ATP5MC2 and ATP5PF) or (NSF and ATP5PB and ATP5PD and ATP5PF and ATP5ME and ATP5MC3 and ATP5MG and ATP5MF) or (ATP5MG and NSF and ATP5PD and ATP5MF and ATP5PB and ATP5PF and ATP5ME and ATP5MC3) or (ATP5MG and ATP5MC2 and NSF and ATP5PD and ATP5MF and ATP5PF and ATP5ME and ATP5PB) or (ATP5MG and NSF and ATP5PD and ATP5PB and ATP5MF and ATP5PF and ATP5ME and ATP5MC3) or (NSF and ATP5MF and ATP5PB and ATP5PD and ATP5PF and ATP5MC1 and ATP5ME and ATP5MG) or (ATP5MC2 and NSF and ATP5PB and ATP5PD and ATP5PF and ATP5ME and ATP5MG and ATP5MF) or (ATP5MG and NSF and ATP5PD and ATP5MC2 and ATP5PF and ATP5MF and ATP5ME and ATP5PB) or (ATP5MG and NSF and ATP5MC1 and ATP5PD and ATP5PB and ATP5MF and ATP5PF and ATP5ME) or (ATP5MG and ATP5MC2 and NSF and ATP5PD and ATP5PB and ATP5MF and ATP5PF and ATP5ME) or (NSF and ATP5MF and ATP5PB and ATP5PD and ATP5ME and ATP5MG and ATP5MC2 and ATP5PF) or (ATP5MC3 and NSF and ATP5PF and ATP5PD and ATP5ME and ATP5PB and ATP5MG and ATP5MF) or (ATP5MG and NSF and ATP5MC1 and ATP5PB and ATP5PD and ATP5PF and ATP5MF and ATP5ME) or (ATP5MG and NSF and ATP5MC1 and ATP5PD and ATP5MF and ATP5PB and ATP5PF and ATP5ME) or (ATP5MG and NSF and ATP5MC1 and ATP5PB and ATP5MF and ATP5PD and ATP5PF and ATP5ME) or (ATP5MG and NSF and ATP5PD and ATP5PB and ATP5PF and ATP5MF and ATP5MC1 and ATP5ME) or (ATP5MG and NSF and ATP5PD and ATP5MF and ATP5PB and ATP5PF and ATP5ME and ATP5MC3) or (ATP5MC2 and NSF and ATP5MF and ATP5PB and ATP5PD and ATP5PF and ATP5ME and ATP5MG) or (NSF and ATP5PF and ATP5PD and ATP5ME and ATP5PB and ATP5MG and ATP5MC2 and ATP5MF) or (ATP5MG and NSF and ATP5MC1 and ATP5MF and ATP5PD and ATP5PF and ATP5ME and ATP5PB) or (ATP5MG and NSF and ATP5PD and ATP5PB and ATP5MC2 and ATP5MF and ATP5PF and ATP5ME) or (ATP5MC3 and ATP5MG and NSF and ATP5PD and ATP5MF and ATP5PB and ATP5PF and ATP5ME) or (NSF and ATP5PD and ATP5ME and ATP5PB and ATP5MG and ATP5MF and ATP5MC3 and ATP5PF) or (ATP5MG and ATP5MC2 and NSF and ATP5PD and ATP5MF and ATP5PF and ATP5ME and ATP5PB) or (ATP5MC2 and NSF and ATP5PB and ATP5PD and ATP5ME and ATP5MG and ATP5MF and ATP5PF) or (NSF and ATP5MF and ATP5PB and ATP5PD and ATP5PF and ATP5ME and ATP5MG and ATP5MC3) or (ATP5MG and NSF and ATP5PD and ATP5PB and ATP5MF and ATP5MC3 and ATP5PF and ATP5ME) or (ATP5MC2 and NSF and ATP5PB and ATP5PD and ATP5ME and ATP5MG and ATP5MF and ATP5PF) or (NSF and ATP5PF and ATP5PD and ATP5ME and ATP5MC3 and ATP5PB and ATP5MG and ATP5MF) or (ATP5MC2 and NSF and ATP5MF and ATP5PF and ATP5PD and ATP5ME and ATP5PB and ATP5MG) or (NSF and ATP5PB and ATP5PD and ATP5ME and ATP5MG and ATP5MC2 and ATP5PF and ATP5MF) or (ATP5MG and NSF and ATP5MC1 and ATP5PD and ATP5PF and ATP5MF and ATP5ME and ATP5PB) or (ATP5MC2 and NSF and ATP5PD and ATP5ME and ATP5PB and ATP5MG and ATP5MF and ATP5PF) or (NSF and ATP5PB and ATP5PD and ATP5PF and ATP5ME and ATP5MG and ATP5MC3 and ATP5MF) or (NSF and ATP5MF and ATP5PB and ATP5PF and ATP5PD and ATP5ME and ATP5MG and ATP5MC2) or (NSF and ATP5MF and ATP5PD and ATP5PF and ATP5ME and ATP5PB and ATP5MG and ATP5MC2) or (NSF and ATP5PD and ATP5PF and ATP5MC1 and ATP5ME and ATP5PB and ATP5MG and ATP5MF) or (ATP5MC3 and ATP5MG and NSF and ATP5PD and ATP5MF and ATP5PB and ATP5PF and ATP5ME) or (ATP5MG and NSF and ATP5MC1 and ATP5PD